# Ribosome - Pseudomonas sp. HS6
KEGG pathway pshs03010
Organism: Pseudomonas sp. HS6 (Prokaryotes > Bacteria > other Gammaproteobacteria > Pseudomonas)
Derived from the reference map by orthology, which does not show that the pathway is active here.
Class: Genetic Information Processing > Translation

Genes
  JJN09_29430: 16S ribosomal RNA [K01977]
  JJN09_29375: 23S ribosomal RNA [K01980]
  rrf (JJN09_29550): 5S ribosomal RNA [K01985]
  rpsA (JJN09_17625): 30S ribosomal protein S1 [K02945]
  rpsB (JJN09_01855): 30S ribosomal protein S2 [K02967]
  rpsC (JJN09_23140): 30S ribosomal protein S3 [K02982]
  rpsD (JJN09_23050): 30S ribosomal protein S4 [K02986]
  rpsE (JJN09_23085): 30S ribosomal protein S5 [K02988]
  rpsF (JJN09_15785): 30S ribosomal protein S6 [K02990]
  rpsG (JJN09_29360): 30S ribosomal protein S7 [K02992]
  rpsH (JJN09_23100): 30S ribosomal protein S8 [K02994]
  rpsI (JJN09_28525): 30S ribosomal protein S9 [K02996]
  rpsJ (JJN09_23175): 30S ribosomal protein S10 [K02946]
  rpsK (JJN09_23055): 30S ribosomal protein S11 [K02948]
  rpsL (JJN09_29355): 30S ribosomal protein S12 [K02950]
  rpsM (JJN09_23060): 30S ribosomal protein S13 [K02952]
  rpsN (JJN09_23105): 30S ribosomal protein S14 [K02954]
  rpsO (JJN09_03435): 30S ribosomal protein S15 [K02956]
  rpsP (JJN09_02245): 30S ribosomal protein S16 [K02959]
  rpsQ (JJN09_23125): 30S ribosomal protein S17 [K02961]
  JJN09_15780: 30S ribosomal protein S18 [K02963]
  rpsS (JJN09_23150): 30S ribosomal protein S19 [K02965]
  rpsT (JJN09_21975): 30S ribosomal protein S20 [K02968]
  rpsU (JJN09_20340): 30S ribosomal protein S21 [K02970]
  rplA (JJN09_29330): 50S ribosomal protein L1 [K02863]
  rplB (JJN09_23155): 50S ribosomal protein L2 [K02886]
  rplC (JJN09_23170): 50S ribosomal protein L3 [K02906]
  rplD (JJN09_23165): 50S ribosomal protein L4 [K02926]
  rplE (JJN09_23110): 50S ribosomal protein L5 [K02931]
  rplF (JJN09_23095): 50S ribosomal protein L6 [K02933]
  rplI (JJN09_15770): 50S ribosomal protein L9 [K02939]
  rplJ (JJN09_29335): 50S ribosomal protein L10 [K02864]
  rplK (JJN09_29325): 50S ribosomal protein L11 [K02867]
  rplL (JJN09_29340): 50S ribosomal protein L7/L12 [K02935]
  rplM (JJN09_28530): 50S ribosomal protein L13 [K02871]
  rplN (JJN09_23120): 50S ribosomal protein L14 [K02874]
  rplO (JJN09_23075): 50S ribosomal protein L15 [K02876]
  rplP (JJN09_23135): 50S ribosomal protein L16 [K02878]
  rplQ (JJN09_23040): 50S ribosomal protein L17 [K02879]
  rplR (JJN09_23090): 50S ribosomal protein L18 [K02881]
  rplS (JJN09_02230): 50S ribosomal protein L19 [K02884]
  rplT (JJN09_23740): 50S ribosomal protein L20 [K02887]
  rplU (JJN09_22000): 50S ribosomal protein L21 [K02888]
  rplV (JJN09_23145): 50S ribosomal protein L22 [K02890]
  rplW (JJN09_23160): 50S ribosomal protein L23 [K02892]
  rplX (JJN09_23115): 50S ribosomal protein L24 [K02895]
  JJN09_27935: 50S ribosomal protein L25/general stress protein Ctc [K02897]
  rpmA (JJN09_21995): 50S ribosomal protein L27 [K02899]
  rpmB (JJN09_19260): 50S ribosomal protein L28 [K02902]
  rpmC (JJN09_23130): 50S ribosomal protein L29 [K02904]
  rpmD (JJN09_23080): 50S ribosomal protein L30 [K02907]
  rpmE (JJN09_16475): 50S ribosomal protein L31 [K02909]
  rpmF (JJN09_17150): 50S ribosomal protein L32 [K02911]
  rpmG (JJN09_19255): 50S ribosomal protein L33 [K02913]
  rpmH (JJN09_25920): 50S ribosomal protein L34 [K02914]
  rpmI (JJN09_23735): 50S ribosomal protein L35 [K02916]
  rpmJ (JJN09_23065): 50S ribosomal protein L36 [K02919]
